AGORA2 Gordonia terrae C 6: Pyrimidine synthesis
Organism: Gordonia terrae C 6
10 reactions and 12 genes.
Reactions are grouped by the subsystem they have in other AGORA2 strains.

1. Carbamoyl-Phosphate Synthase (Glutamine-Hydrolysing), EC 6.3.5.5
   2 ATP + L-glutamine + Water + Bicarbonate => 2 ADP + Carbamoyl phosphate + L-glutamate + 2 proton + hydrogenphosphate  (cytoplasm)
   Genes: 1316928.3.498_4.peg or 1316928.3.499_1.peg
   Rhea 18636; KEGG R00575; MetaNetX MNXR96485

2. aspartate carbamoyltransferase, EC 2.1.3.2
   L-aspartate + Carbamoyl phosphate => N-Carbamoyl-L-aspartate + proton + hydrogenphosphate  (cytoplasm)
   Genes: 1316928.3.495_5.peg
   Rhea 20016; KEGG R01397; MetaNetX MNXR96080

3. Dihydroorotase, EC 3.5.2.3
   (S)-dihydroorotate + Water <=> N-Carbamoyl-L-aspartate + proton  (cytoplasm)
   Genes: 1316928.3.496_6.peg
   Rhea 24299; KEGG R01993; MetaNetX MNXR97428

4. CTP Synthase (Glutamine), EC 6.3.4.2
   ATP + L-glutamine + Water + UTP => ADP + CTP + L-glutamate + 2 proton + hydrogenphosphate  (cytoplasm)
   Genes: 1316928.3.4492_19.peg
   Rhea 26429; KEGG R00573; MetaNetX MNXR96945

5. dihydoorotic acid dehydrogenase (quinone8), EC 1.3.5.2
   (S)-dihydroorotate + Ubiquinone-8 => Orotate + Ubiquinol-8  (cytoplasm)
   Genes: 1316928.3.592_7.peg
   MetaNetX MNXR68704

6. Orotidine-5-phosphate pyrophosphate phosphoribosyltransferase, EC 2.4.2.10
   Orotate + 5-Phospho-alpha-D-ribose 1-diphosphate => Orotidine 5-phosphate + Diphosphate  (cytoplasm)
   Genes: 1316928.3.281_13.peg
   MetaNetX MNXR69599

7. Orotidine-5-Phosphate Decarboxylase, EC 4.1.1.23
   proton + Orotidine 5-phosphate => Carbon dioxide + UMP  (cytoplasm)
   Genes: 1316928.3.500_14.peg
   Rhea 11599; KEGG R00965; MetaNetX MNXR102190

8. dihydroorotic acid (menaquinone-8), EC 1.3.5.2
   (S)-dihydroorotate + Menaquinone 8 => Menaquinol 8 + Orotate  (cytoplasm)
   Genes: 1316928.3.592_7.peg
   MetaNetX MNXR26702

9. thymidine kinase GTPThymidine, EC 2.7.1.21
   GTP + Thymidine => dTMP + GDP + proton  (cytoplasm)

10. yUMP synthetase, EC 4.2.1.70
   alpha-D-Ribose 5-phosphate + uracil <=> Water + Pseudouridine 5-phosphate  (cytoplasm)
   Genes: (g.31992.CDS.987 and g.31992.CDS.1336) or (g.31992.CDS.4368 and g.31992.CDS.3703)
   MetaNetX MNXR70083